Staphylococcus aureus subsp. aureus COL SEED model (ModelSEED/ProjectNotebooks): Common Pathway For Synthesis of Aromatic Compounds (DAHP synthase to chorismate)
Organism: Staphylococcus aureus subsp. aureus COL
7 reactions and 7 genes.

reaction | equation | compartment | EC | gene rule | PMID
rxn01332: Phosphoenolpyruvate:D-erythrose-4-phosphate | H2O + Phosphoenolpyruvate + D-Erythrose4-phosphate => Phosphate + H+ + DAHP | cytosol | 2.5.1.54 | peg.453 | -
rxn02212: 2-Dehydro-3-deoxy-D-arabino-heptonate 7-phosphate phosphate-lyase | DAHP => Phosphate + H+ + 5-Dehydroquinate | cytosol | 4.2.3.4 | peg.1735 | -
rxn02213: 3-Dehydroquinate hydro-lyase | 5-Dehydroquinate => H2O + 3-Dehydroshikimate | cytosol | 4.2.1.10 | peg.360 | -
rxn01740: Shikimate:NADP+ 5-oxidoreductase | NADP + Shikimate <=> NADPH + H+ + 3-Dehydroshikimate | cytosol | 1.1.1.25 | peg.1485 | -
rxn01739: ATP:shikimate 3-phosphotransferase | ATP + Shikimate <=> ADP + 3-phosphoshikimate | cytosol | 2.7.1.71 | peg.1297 | -
rxn02476: Phosphoenolpyruvate:3-phosphoshikimate | Phosphoenolpyruvate + 3-phosphoshikimate <=> Phosphate + H+ + 5-O--1-Carboxyvinyl-3-phosphoshikimate | cytosol | 2.5.1.19 | peg.1734 | -
rxn01255: 5-O-(1-Carboxyvinyl)-3-phosphoshikimate phosphate-lyase | 5-O--1-Carboxyvinyl-3-phosphoshikimate => Phosphate + H+ + Chorismate | cytosol | 4.2.3.5 | peg.1736 | -